Pathway: Biosynthesis of secondary metabolites - Mycobacterium shottsii (part 1 of 3)
KEGG pathway msho01110
Organism: Mycobacterium shottsii (Prokaryotes > Bacteria > Actinomycetota > Mycobacterium)
Genes are placed on KEGG's reference pathway by orthology. The organism may not use every step.
Class: Pathway map

Valine/isoleucine biosynthesis, pyruvate => valine / 2-oxobutanoate => isoleucine (module M00019, complete in this genome):
1. Pyruvate <=> (S)-2-Acetolactate. (S)-2-Acetolactate + CO2 <=> 2 Pyruvate (R00226, EC 2.2.1.6). Catalysed by acetolactate synthase I/II/III large subunit: ilvX (MSHO_04640), ilvB1 (MSHO_55350); acetolactate synthase I/III small subunit: ilvH (MSHO_55340).
2. (S)-2-Acetolactate <=> 3-Hydroxy-3-methyl-2-oxobutanoic acid (R05071, EC 1.1.1.86). Catalysed by ketol-acid reductoisomerase: ilvC (MSHO_55330).
3. 3-Hydroxy-3-methyl-2-oxobutanoic acid <=> (R)-2,3-Dihydroxy-3-methylbutanoate. (R)-2,3-Dihydroxy-3-methylbutanoate + NADP+ <=> 3-Hydroxy-3-methyl-2-oxobutanoic acid + NADPH + H+ (R04440, EC 1.1.1.86). Catalysed by ketol-acid reductoisomerase: ilvC.
* Alternative to steps 2-3: (S)-2-Acetolactate => (R)-2,3-Dihydroxy-3-methylbutanoate. (R)-2,3-Dihydroxy-3-methylbutanoate + NADP+ <=> (S)-2-Acetolactate + NADPH + H+ (R04439, EC 1.1.1.86). Catalysed by ketol-acid reductoisomerase: ilvC.
4. (R)-2,3-Dihydroxy-3-methylbutanoate <=> 3-Methyl-2-oxobutanoic acid. (R)-2,3-Dihydroxy-3-methylbutanoate <=> 3-Methyl-2-oxobutanoic acid + H2O (R04441, EC 4.2.1.9). Catalysed by dihydroxy-acid dehydratase: ilvD (MSHO_18160).
5. 3-Methyl-2-oxobutanoic acid <=> L-Valine. L-Valine + 2-Oxoglutarate <=> 3-Methyl-2-oxobutanoic acid + L-Glutamate (R01214, EC 2.6.1.42). Catalysed by branched-chain amino acid aminotransferase: ilvE (MSHO_46690).
6. New starting compound: 2-Oxobutanoate <=> (S)-2-Aceto-2-hydroxybutanoate. Pyruvate + 2-Oxobutanoate <=> (S)-2-Aceto-2-hydroxybutanoate + CO2 (R08648, EC 2.2.1.6). Catalysed by acetolactate synthase I/II/III large subunit: ilvX, ilvB1; acetolactate synthase I/III small subunit: ilvH.
7. (S)-2-Aceto-2-hydroxybutanoate <=> (R)-3-Hydroxy-3-methyl-2-oxopentanoate (R05069, EC 1.1.1.86). Catalysed by ketol-acid reductoisomerase: ilvC.
8. (R)-3-Hydroxy-3-methyl-2-oxopentanoate <=> (R)-2,3-Dihydroxy-3-methylpentanoate. (R)-2,3-Dihydroxy-3-methylpentanoate + NADP+ <=> (R)-3-Hydroxy-3-methyl-2-oxopentanoate + NADPH + H+ (R05068, EC 1.1.1.86). Catalysed by ketol-acid reductoisomerase: ilvC.
9. (R)-2,3-Dihydroxy-3-methylpentanoate <=> (S)-3-Methyl-2-oxopentanoic acid. (R)-2,3-Dihydroxy-3-methylpentanoate <=> (S)-3-Methyl-2-oxopentanoic acid + H2O (R05070, EC 4.2.1.9). Catalysed by dihydroxy-acid dehydratase: ilvD.
10. (S)-3-Methyl-2-oxopentanoic acid <=> L-Isoleucine. L-Isoleucine + 2-Oxoglutarate <=> (S)-3-Methyl-2-oxopentanoic acid + L-Glutamate (R02199, EC 2.6.1.42). Catalysed by branched-chain amino acid aminotransferase: ilvE.

Histidine biosynthesis, PRPP => histidine (module M00026, complete in this genome):
1. 5-Phospho-alpha-D-ribose 1-diphosphate <=> 1-(5-Phospho-D-ribosyl)-ATP. 1-(5-Phospho-D-ribosyl)-ATP + Diphosphate <=> ATP + 5-Phospho-alpha-D-ribose 1-diphosphate (R01071, EC 2.4.2.17). Catalysed by ATP phosphoribosyltransferase: hisG (MSHO_45600).
2. 1-(5-Phospho-D-ribosyl)-ATP <=> Phosphoribosyl-AMP. 1-(5-Phospho-D-ribosyl)-ATP + H2O <=> Phosphoribosyl-AMP + Diphosphate (R04035, EC 3.6.1.31). Catalysed by phosphoribosyl-ATP pyrophosphohydrolase: hisE (MSHO_45610).
3. Phosphoribosyl-AMP <=> 5-(5-Phospho-D-ribosylaminoformimino)-1-(5-phosphoribosyl)-imidazole-4-carboxamide. Phosphoribosyl-AMP + H2O <=> 5-(5-Phospho-D-ribosylaminoformimino)-1-(5-phosphoribosyl)-imidazole-4-carboxamide (R04037, EC 3.5.4.19). Catalysed by phosphoribosyl-AMP cyclohydrolase: hisI (MSHO_36240).
4. 5-(5-Phospho-D-ribosylaminoformimino)-1-(5-phosphoribosyl)-imidazole-4-carboxamide <=> N-(5'-Phospho-D-1'-ribulosylformimino)-5-amino-1-(5''-phospho-D-ribosyl)-4-imidazolecarboxamide (R04640, EC 5.3.1.16). Catalysed by phosphoribosyl isomerase A: priA_2 (MSHO_36210).
5. N-(5'-Phospho-D-1'-ribulosylformimino)-5-amino-1-(5''-phospho-D-ribosyl)-4-imidazolecarboxamide <=> D-erythro-1-(Imidazol-4-yl)glycerol 3-phosphate. N-(5'-Phospho-D-1'-ribulosylformimino)-5-amino-1-(5''-phospho-D-ribosyl)-4-imidazolecarboxamide + L-Glutamine <=> D-erythro-1-(Imidazol-4-yl)glycerol 3-phosphate + 1-(5'-Phosphoribosyl)-5-amino-4-imidazolecarboxamide + L-Glutamate (R04558, EC 4.3.2.10). Catalysed by imidazole glycerol-phosphate synthase subunit HisF: hisF (MSHO_36230); imidazole glycerol-phosphate synthase subunit HisH: hisH (MSHO_36200).
6. D-erythro-1-(Imidazol-4-yl)glycerol 3-phosphate <=> 3-(Imidazol-4-yl)-2-oxopropyl phosphate. D-erythro-1-(Imidazol-4-yl)glycerol 3-phosphate <=> 3-(Imidazol-4-yl)-2-oxopropyl phosphate + H2O (R03457, EC 4.2.1.19). Catalysed by imidazoleglycerol-phosphate dehydratase: hisB (MSHO_36190).
7. 3-(Imidazol-4-yl)-2-oxopropyl phosphate <=> L-Histidinol phosphate. L-Histidinol phosphate + 2-Oxoglutarate <=> 3-(Imidazol-4-yl)-2-oxopropyl phosphate + L-Glutamate (R03243, EC 2.6.1.9). Catalysed by histidinol-phosphate aminotransferase: pat (MSHO_09000), hisC (MSHO_36180), MSHO_47150.
8. L-Histidinol phosphate <=> L-Histidinol. L-Histidinol phosphate + H2O <=> L-Histidinol + Orthophosphate (R03013, EC 3.1.3.15). Catalysed by histidinol-phosphatase: MSHO_21940.
9. L-Histidinol <=> L-Histidinal. L-Histidinol + NAD+ <=> L-Histidinal + NADH + H+ (R03012, EC 1.1.1.23). Catalysed by histidinol dehydrogenase: hisD (MSHO_36170).
10. L-Histidinal <=> L-Histidine. L-Histidinal + H2O + NAD+ <=> L-Histidine + NADH + H+ (R01163, EC 1.1.1.23). Catalysed by histidinol dehydrogenase: hisD.

C5 isoprenoid biosynthesis, non-mevalonate pathway (module M00096, complete in this genome):
1. D-Glyceraldehyde 3-phosphate + Pyruvate <=> 1-Deoxy-D-xylulose 5-phosphate. Pyruvate + D-Glyceraldehyde 3-phosphate <=> 1-Deoxy-D-xylulose 5-phosphate + CO2 (R05636, EC 2.2.1.7). Catalysed by 1-deoxy-D-xylulose-5-phosphate synthase: dxs (MSHO_51520).
2. 1-Deoxy-D-xylulose 5-phosphate <=> 2-C-Methyl-D-erythritol 4-phosphate. 2-C-Methyl-D-erythritol 4-phosphate + NADP+ <=> 1-Deoxy-D-xylulose 5-phosphate + NADPH + H+ (R05688, EC 1.1.1.267). Catalysed by 1-deoxy-D-xylulose-5-phosphate reductoisomerase: dxr (MSHO_53810).
3. 2-C-Methyl-D-erythritol 4-phosphate <=> 4-(Cytidine 5'-diphospho)-2-C-methyl-D-erythritol. 2-C-Methyl-D-erythritol 4-phosphate + CTP <=> 4-(Cytidine 5'-diphospho)-2-C-methyl-D-erythritol + Diphosphate (R05633, EC 2.7.7.60). Catalysed by 2-C-methyl-D-erythritol 4-phosphate cytidylyltransferase: ispD (MSHO_05710).
4. 4-(Cytidine 5'-diphospho)-2-C-methyl-D-erythritol <=> 2-Phospho-4-(cytidine 5'-diphospho)-2-C-methyl-D-erythritol. 4-(Cytidine 5'-diphospho)-2-C-methyl-D-erythritol + ATP <=> 2-Phospho-4-(cytidine 5'-diphospho)-2-C-methyl-D-erythritol + ADP (R05634, EC 2.7.1.148). Catalysed by 4-diphosphocytidyl-2-C-methyl-D-erythritol kinase: ispE (MSHO_02710).
5. 2-Phospho-4-(cytidine 5'-diphospho)-2-C-methyl-D-erythritol <=> 2-C-Methyl-D-erythritol 2,4-cyclodiphosphate. 2-Phospho-4-(cytidine 5'-diphospho)-2-C-methyl-D-erythritol <=> 2-C-Methyl-D-erythritol 2,4-cyclodiphosphate + CMP (R05637, EC 4.6.1.12). Catalysed by 2-C-methyl-D-erythritol 2,4-cyclodiphosphate synthase: ispF (MSHO_05700).
6. 2-C-Methyl-D-erythritol 2,4-cyclodiphosphate <=> 1-Hydroxy-2-methyl-2-butenyl 4-diphosphate. 2-C-Methyl-D-erythritol 2,4-cyclodiphosphate + 2 Reduced ferredoxin <=> 1-Hydroxy-2-methyl-2-butenyl 4-diphosphate + H2O + 2 Oxidized ferredoxin (R08689, EC 1.17.7.1). Catalysed by (E)-4-hydroxy-3-methylbut-2-enyl-diphosphate synthase: ispG (MSHO_53790). Alternatively: 1-Hydroxy-2-methyl-2-butenyl 4-diphosphate + H2O + Oxidized flavodoxin <=> 2-C-Methyl-D-erythritol 2,4-cyclodiphosphate + Reduced flavodoxin (R10859, EC 1.17.7.3). Catalysed by (E)-4-hydroxy-3-methylbut-2-enyl-diphosphate synthase: ispG.
7. 1-Hydroxy-2-methyl-2-butenyl 4-diphosphate <=> Isopentenyl diphosphate. 1-Hydroxy-2-methyl-2-butenyl 4-diphosphate + 2 Reduced ferredoxin + 2 H+ <=> Isopentenyl diphosphate + 2 Oxidized ferredoxin + H2O (R05884, EC 1.17.7.4). Catalysed by 4-hydroxy-3-methylbut-2-en-1-yl diphosphate reductase: ispH1 (MSHO_17000).
8. Isopentenyl diphosphate <=> Dimethylallyl diphosphate (R01123, EC 5.3.3.2). Catalysed by isopentenyl-diphosphate Delta-isomerase: idi (MSHO_46210), fni (MSHO_58330).

Siroheme biosynthesis, glutamyl-tRNA => siroheme (module M00846, complete in this genome):
1. L-Glutamyl-tRNA(Glu) <=> (S)-4-Amino-5-oxopentanoate. L-Glutamyl-tRNA(Glu) + NADPH + H+ <=> (S)-4-Amino-5-oxopentanoate + tRNA(Glu) + NADP+ (R04109, EC 1.2.1.70). Catalysed by glutamyl-tRNA reductase: hemA (MSHO_25950).
2. (S)-4-Amino-5-oxopentanoate <=> 5-Aminolevulinate. 5-Aminolevulinate <=> (S)-4-Amino-5-oxopentanoate (R02272, EC 5.4.3.8). Catalysed by glutamate-1-semialdehyde 2,1-aminomutase: hemL (MSHO_26290).
3. 5-Aminolevulinate <=> Porphobilinogen. 2 5-Aminolevulinate <=> Porphobilinogen + 2 H2O (R00036, EC 4.2.1.24). Catalysed by porphobilinogen synthase: hemB (MSHO_25980).
4. Porphobilinogen <=> Hydroxymethylbilane. 4 Porphobilinogen + H2O <=> Hydroxymethylbilane + 4 Ammonia (R00084, EC 2.5.1.61). Catalysed by hydroxymethylbilane synthase: hemC (MSHO_25960).
5. Hydroxymethylbilane <=> Uroporphyrinogen III. Hydroxymethylbilane <=> Uroporphyrinogen III + H2O (R03165, EC 4.2.1.75). Catalysed by uroporphyrinogen-III synthase: MSHO_19230; uroporphyrinogen III methyltransferase / synthase: hemD (MSHO_25970).
6. Uroporphyrinogen III <=> Precorrin 2. 2 S-Adenosyl-L-methionine + Uroporphyrinogen III <=> 2 S-Adenosyl-L-homocysteine + Precorrin 2 (R03194, EC 2.1.1.107). Catalysed by uroporphyrin-III C-methyltransferase / precorrin-2 dehydrogenase / sirohydrochlorin ferrochelatase: cysG (MSHO_53140); uroporphyrinogen III methyltransferase / synthase: hemD.
7. Precorrin 2 <=> Sirohydrochlorin. Precorrin 2 + NAD+ <=> Sirohydrochlorin + NADH + H+ (R03947, EC 1.3.1.76). Catalysed by uroporphyrin-III C-methyltransferase / precorrin-2 dehydrogenase / sirohydrochlorin ferrochelatase: cysG.
8. Sirohydrochlorin <=> Siroheme. Siroheme + 2 H+ <=> Fe2+ + Sirohydrochlorin (R02864, EC 4.99.1.4). Catalysed by uroporphyrin-III C-methyltransferase / precorrin-2 dehydrogenase / sirohydrochlorin ferrochelatase: cysG.

C5 isoprenoid biosynthesis, mevalonate pathway (module M00095, complete in this genome):
1. Acetyl-CoA <=> Acetoacetyl-CoA. 2 Acetyl-CoA <=> CoA + Acetoacetyl-CoA (R00238, EC 2.3.1.16, 2.3.1.9). Catalysed by acetyl-CoA C-acetyltransferase: MSHO_00130, fadA4 (MSHO_00630), fadA3 (MSHO_01680), MSHO_03520, fadA5 (MSHO_05060), fadA6 (MSHO_05270), fadA2 (MSHO_18830), MSHO_22700, MSHO_40970, fadA (MSHO_57330), atoB (MSHO_58010), MSHO_61640; acetyl-CoA acyltransferase: fadA5 (MSHO_05060), fadA6 (MSHO_05270), atoB (MSHO_58010), ltp1_1 (MSHO_12150), MSHO_17510, MSHO_17520, ltp1_2 (MSHO_52770), MSHO_59910.
2. Acetoacetyl-CoA + Acetyl-CoA <=> (S)-3-Hydroxy-3-methylglutaryl-CoA. (S)-3-Hydroxy-3-methylglutaryl-CoA + CoA <=> Acetyl-CoA + H2O + Acetoacetyl-CoA (R01978, EC 2.3.3.10). Catalysed by hydroxymethylglutaryl-CoA synthase: MSHO_46150.
3. (S)-3-Hydroxy-3-methylglutaryl-CoA <=> (R)-Mevalonate. (R)-Mevalonate + CoA + 2 NADP+ <=> (S)-3-Hydroxy-3-methylglutaryl-CoA + 2 NADPH + 2 H+ (R02082, EC 1.1.1.34). Catalysed by hydroxymethylglutaryl-CoA reductase (NADPH): MSHO_46160.
4. (R)-Mevalonate <=> (R)-5-Phosphomevalonate. ATP + (R)-Mevalonate <=> ADP + (R)-5-Phosphomevalonate (R02245, EC 2.7.1.36). Catalysed by mevalonate kinase: MSHO_46200.
5. (R)-5-Phosphomevalonate <=> (R)-5-Diphosphomevalonate. ATP + (R)-5-Phosphomevalonate <=> ADP + (R)-5-Diphosphomevalonate (R03245, EC 2.7.4.2). Catalysed by phosphomevalonate kinase: MSHO_46170.
6. (R)-5-Diphosphomevalonate <=> Isopentenyl diphosphate. ATP + (R)-5-Diphosphomevalonate <=> ADP + Orthophosphate + Isopentenyl diphosphate + CO2 (R01121, EC 4.1.1.33). Catalysed by diphosphomevalonate decarboxylase: mvaD (MSHO_46180).
7. Isopentenyl diphosphate <=> Dimethylallyl diphosphate. Reaction R01123 (idi, fni), as in step 8 of module M00096.

Glyoxylate cycle (module M00012, complete in this genome):
1. Acetyl-CoA + Oxaloacetate <=> Citrate. Citrate + CoA <=> Acetyl-CoA + H2O + Oxaloacetate (R00351, EC 2.3.3.1, 2.3.3.5). Catalysed by citrate synthase: gltA2 (MSHO_56940), citA (MSHO_56970), MSHO_58940.
2. Citrate <=> cis-Aconitate. Citrate <=> cis-Aconitate + H2O (R01325, EC 4.2.1.3). Catalysed by aconitate hydratase: acn (MSHO_35260).
3. cis-Aconitate <=> Isocitrate. Isocitrate <=> cis-Aconitate + H2O (R01900, EC 4.2.1.3). Catalysed by aconitate hydratase: acn.
4. Isocitrate <=> Glyoxylate. Isocitrate <=> Succinate + Glyoxylate (R00479, EC 4.1.3.1). Catalysed by isocitrate/methylisocitrate lyase: aceA_1 (MSHO_25370), aceA_2 (MSHO_42290).
5. Acetyl-CoA + Glyoxylate <=> (S)-Malate. (S)-Malate + CoA <=> Acetyl-CoA + H2O + Glyoxylate (R00472, EC 2.3.3.9). Catalysed by malate synthase: glcB (MSHO_40510).
6. (S)-Malate <=> Oxaloacetate. (S)-Malate + NAD+ <=> Oxaloacetate + NADH + H+ (R00342, EC 1.1.1.37). Catalysed by malate dehydrogenase: mdh (MSHO_15840).

Threonine biosynthesis, aspartate => homoserine => threonine (module M00018, complete in this genome):
1. L-Aspartate <=> 4-Phospho-L-aspartate. ATP + L-Aspartate <=> ADP + 4-Phospho-L-aspartate (R00480, EC 2.7.2.4). Catalysed by aspartate kinase: ask (MSHO_10350).
2. 4-Phospho-L-aspartate <=> L-Aspartate 4-semialdehyde. L-Aspartate 4-semialdehyde + Orthophosphate + NADP+ <=> 4-Phospho-L-aspartate + NADPH + H+ (R02291, EC 1.2.1.11). Catalysed by aspartate-semialdehyde dehydrogenase: asd (MSHO_10360).
3. L-Aspartate 4-semialdehyde <=> L-Homoserine. L-Homoserine + NAD+ <=> L-Aspartate 4-semialdehyde + NADH + H+ (R01773, EC 1.1.1.3). Catalysed by homoserine dehydrogenase: hom (MSHO_00940). Alternatively: L-Homoserine + NADP+ <=> L-Aspartate 4-semialdehyde + NADPH + H+ (R01775, EC 1.1.1.3). Catalysed by homoserine dehydrogenase: hom.
4. L-Homoserine <=> O-Phospho-L-homoserine. ATP + L-Homoserine <=> ADP + O-Phospho-L-homoserine (R01771, EC 2.7.1.39). Catalysed by homoserine kinase: thrB (MSHO_00920).
5. O-Phospho-L-homoserine <=> L-Threonine. O-Phospho-L-homoserine + H2O <=> L-Threonine + Orthophosphate (R01466, EC 4.2.3.1). Catalysed by threonine synthase: thrC (MSHO_00930).

Lycopene biosynthesis, geranylgeranyl-PP => lycopene (module M00097, complete in this genome):
1. Geranylgeranyl diphosphate <=> Prephytoene diphosphate. 2 Geranylgeranyl diphosphate <=> Diphosphate + Prephytoene diphosphate (R02065, EC 2.5.1.32). Catalysed by 15-cis-phytoene synthase: MSHO_58280.
2. Prephytoene diphosphate <=> 15-cis-Phytoene. Prephytoene diphosphate <=> Diphosphate + 15-cis-Phytoene (R04218, EC 2.5.1.32). Catalysed by 15-cis-phytoene synthase: MSHO_58280.
3. 15-cis-Phytoene <=> 15,9'-dicis-Phytofluene. Reaction R09653. No gene is listed for this step.
4. 15,9'-dicis-Phytofluene <=> 9,15,9'-tricis-zeta-Carotene. Reaction R09654. No gene is listed for this step.
5. 9,15,9'-tricis-zeta-Carotene <=> 9,9'-dicis-zeta-Carotene. Reaction R09655. No gene is listed for this step.
6. 9,9'-dicis-zeta-Carotene <=> 7,9,9'-tricis-Neurosporene. Reaction R09656. No gene is listed for this step.
7. 7,9,9'-tricis-Neurosporene <=> 7,9,7',9'-tetracis-Lycopene. Reaction R09658. No gene is listed for this step.
8. 7,9,7',9'-tetracis-Lycopene <=> Lycopene. Reaction R07512. No gene is listed for this step.
9. From the product of step 2: 15-cis-Phytoene <=> all-trans-Phytofluene. 15-cis-Phytoene + Acceptor <=> all-trans-Phytofluene + Reduced acceptor (R09692, EC 1.3.99.28, 1.3.99.29, 1.3.99.31). Catalysed by phytoene desaturase: MSHO_58270.
10. all-trans-Phytofluene <=> all-trans-zeta-Carotene. all-trans-Phytofluene + Acceptor <=> all-trans-zeta-Carotene + Reduced acceptor (R04787, EC 1.3.99.28, 1.3.99.29, 1.3.99.31). Catalysed by phytoene desaturase: MSHO_58270.
11. all-trans-zeta-Carotene <=> all-trans-Neurosporene. all-trans-zeta-Carotene + Reduced acceptor + Oxygen <=> all-trans-Neurosporene + 2 H2O + Acceptor (R04798, EC 1.3.99.26, 1.3.99.28, 1.3.99.31). Catalysed by phytoene desaturase: MSHO_58270.
12. all-trans-Neurosporene <=> Lycopene. all-trans-Neurosporene + Reduced acceptor + Oxygen <=> Lycopene + Acceptor + 2 H2O (R04800, EC 1.3.99.26, 1.3.99.31). Catalysed by phytoene desaturase: MSHO_58270.

Ornithine-ammonia cycle (module M00978, complete in this genome):
1. Ammonia <=> L-Glutamine. ATP + L-Glutamate + Ammonia <=> ADP + Orthophosphate + L-Glutamine (R00253, EC 6.3.1.2). Catalysed by glutamine synthetase: glnA3 (MSHO_41360), glnA1 (MSHO_46930), glnA2 (MSHO_47000).
2. L-Glutamine <=> Carbamoyl phosphate. 2 ATP + L-Glutamine + HCO3- + H2O <=> 2 ADP + Orthophosphate + L-Glutamate + Carbamoyl phosphate (R00575, EC 6.3.5.5). Catalysed by carbamoyl-phosphate synthase large subunit: carB (MSHO_34390); carbamoyl-phosphate synthase small subunit: carA (MSHO_34380).
3. Carbamoyl phosphate <=> L-Citrulline. Carbamoyl phosphate + L-Ornithine <=> Orthophosphate + L-Citrulline (R01398, EC 2.1.3.3). Catalysed by ornithine carbamoyltransferase: argF (MSHO_37170).
4. L-Citrulline <=> N-(L-Arginino)succinate. ATP + L-Citrulline + L-Aspartate <=> AMP + Diphosphate + N-(L-Arginino)succinate (R01954, EC 6.3.4.5). Catalysed by argininosuccinate synthase: argG (MSHO_37190).
5. N-(L-Arginino)succinate <=> L-Arginine. N-(L-Arginino)succinate <=> Fumarate + L-Arginine (R01086, EC 4.3.2.1). Catalysed by argininosuccinate lyase: argH (MSHO_37200).
6. L-Arginine <=> CO2 + Ammonia. L-Arginine + 2 H2O <=> L-Ornithine + CO2 + 2 Ammonia (R13308, EC 3.5.3.27). Catalysed by arginine dihydrolase: MSHO_33450.

Pantothenate biosynthesis, valine/L-aspartate => pantothenate (module M00119, complete in this genome):
1. L-Valine <=> 3-Methyl-2-oxobutanoic acid. Reaction R01214 (ilvE), as in step 5 of module M00019.
2. 3-Methyl-2-oxobutanoic acid <=> 2-Dehydropantoate. 5,10-Methylenetetrahydrofolate + 3-Methyl-2-oxobutanoic acid + H2O <=> Tetrahydrofolate + 2-Dehydropantoate (R01226, EC 2.1.2.11). Catalysed by 3-methyl-2-oxobutanoate hydroxymethyltransferase: panB (MSHO_47060).
3. 2-Dehydropantoate <=> (R)-Pantoate. (R)-Pantoate + NADP+ <=> 2-Dehydropantoate + NADPH + H+ (R02472, EC 1.1.1.169). Catalysed by 2-dehydropantoate 2-reductase: MSHO_26220, MSHO_33940.
4. New starting compound: L-Aspartate <=> beta-Alanine. L-Aspartate <=> beta-Alanine + CO2 (R00489, EC 4.1.1.11, 4.1.1.15). Catalysed by aspartate 1-decarboxylase: panD (MSHO_06050), MSHO_24220; glutamate decarboxylase: gadB (MSHO_29460).
5. (R)-Pantoate + beta-Alanine <=> Pantothenate. ATP + (R)-Pantoate + beta-Alanine <=> AMP + Diphosphate + Pantothenate (R02473, EC 6.3.2.1). Catalysed by pantoate--beta-alanine ligase: panC (MSHO_06060).

Leucine biosynthesis, 2-oxoisovalerate => 2-oxoisocaproate (module M00432, complete in this genome):
1. 3-Methyl-2-oxobutanoic acid + Acetyl-CoA <=> alpha-Isopropylmalate. alpha-Isopropylmalate + CoA <=> Acetyl-CoA + 3-Methyl-2-oxobutanoic acid + H2O (R01213, EC 2.3.3.13). Catalysed by 2-isopropylmalate synthase: leuA (MSHO_10260).
2. alpha-Isopropylmalate <=> (2R,3S)-3-Isopropylmalate. alpha-Isopropylmalate <=> 2-Isopropylmaleate + H2O (R03968, EC 4.2.1.33). Catalysed by 3-isopropylmalate/(R)-2-methylmalate dehydratase large subunit: leuC (MSHO_55190); 3-isopropylmalate/(R)-2-methylmalate dehydratase small subunit: leuD (MSHO_55180). Then: (2R,3S)-3-Isopropylmalate <=> 2-Isopropylmaleate + H2O (R04001, EC 4.2.1.33). Catalysed by 3-isopropylmalate/(R)-2-methylmalate dehydratase large subunit: leuC; 3-isopropylmalate/(R)-2-methylmalate dehydratase small subunit: leuD.
3. (2R,3S)-3-Isopropylmalate => 4-Methyl-2-oxopentanoate. (2R,3S)-3-Isopropylmalate + NAD+ <=> (2S)-2-Isopropyl-3-oxosuccinate + NADH + H+ (R04426, EC 1.1.1.85). Catalysed by 3-isopropylmalate dehydrogenase: leuB (MSHO_55290). Then: 4-Methyl-2-oxopentanoate + CO2 <=> (2S)-2-Isopropyl-3-oxosuccinate (R01652). Non-enzymatic.

dTDP-L-Rha biosynthesis, Glc-1P => dTDP-L-Rha (module M00793, complete in this genome):
1. D-Glucose 1-phosphate <=> dTDP-glucose. dTTP + D-Glucose 1-phosphate <=> Diphosphate + dTDP-glucose (R02328, EC 2.7.7.24). Catalysed by glucose-1-phosphate thymidylyltransferase: rmlA (MSHO_23330).
2. dTDP-glucose <=> dTDP-4-oxo-6-deoxy-D-glucose. dTDP-glucose <=> dTDP-4-oxo-6-deoxy-D-glucose + H2O (R06513, EC 4.2.1.46). Catalysed by dTDP-glucose 4,6-dehydratase: MSHO_08740, rmlB1 (MSHO_28810).
3. dTDP-4-oxo-6-deoxy-D-glucose <=> dTDP-4-dehydro-beta-L-rhamnose (R06514, EC 5.1.3.13). Catalysed by dTDP-4-dehydrorhamnose 3,5-epimerase: rmlC (MSHO_28800).
4. dTDP-4-dehydro-beta-L-rhamnose <=> dTDP-L-rhamnose. dTDP-L-rhamnose + NADP+ <=> dTDP-4-dehydro-beta-L-rhamnose + NADPH + H+ (R02777, EC 1.1.1.133). Catalysed by dTDP-4-dehydrorhamnose reductase: rmlD (MSHO_60350).

C10-C20 isoprenoid biosynthesis, bacteria (module M00364, complete in this genome):
1. Dimethylallyl diphosphate + Isopentenyl diphosphate <=> Geranyl diphosphate. Dimethylallyl diphosphate + Isopentenyl diphosphate <=> Diphosphate + Geranyl diphosphate (R01658, EC 2.5.1.1). Catalysed by geranylgeranyl diphosphate synthase, type I: idsA2 (MSHO_46100), idsB (MSHO_46220), MSHO_58240.
2. Geranyl diphosphate + Isopentenyl diphosphate <=> trans,trans-Farnesyl diphosphate. Geranyl diphosphate + Isopentenyl diphosphate <=> Diphosphate + trans,trans-Farnesyl diphosphate (R02003, EC 2.5.1.10). Catalysed by geranylgeranyl diphosphate synthase, type I: idsA2, idsB, MSHO_58240.
3. trans,trans-Farnesyl diphosphate + Isopentenyl diphosphate <=> Geranylgeranyl diphosphate. trans,trans-Farnesyl diphosphate + Isopentenyl diphosphate <=> Diphosphate + Geranylgeranyl diphosphate (R02061, EC 2.5.1.29). Catalysed by geranylgeranyl diphosphate synthase, type I: idsA2, idsB, MSHO_58240.

Ergothioneine biosynthesis, bacteria, histidine => ergothioneine (module M01062, complete in this genome):
1. L-Glutamate + L-Cysteine => gamma-L-Glutamyl-L-cysteine. ATP + L-Glutamate + L-Cysteine <=> ADP + Orthophosphate + gamma-L-Glutamyl-L-cysteine (R00894, EC 6.3.2.2). Catalysed by glutamate---cysteine ligase: gshA (MSHO_10420).
2. New starting compound: L-Histidine => Hercynine. L-Histidine + 3 S-Adenosyl-L-methionine + H+ <=> Hercynine + 3 S-Adenosyl-L-homocysteine (R01169, EC 2.1.1.44). Catalysed by L-histidine Nalpha-methyltransferase: egtD (MSHO_10450).
3. gamma-L-Glutamyl-L-cysteine + Hercynine => gamma-L-Glutamyl-S-(hercyn-2-yl)-L-cysteine S-oxide. Hercynine + gamma-L-Glutamyl-L-cysteine + Oxygen <=> gamma-L-Glutamyl-S-(hercyn-2-yl)-L-cysteine S-oxide + H2O (R11013, EC 1.14.99.50). Catalysed by gamma-glutamyl hercynylcysteine S-oxide synthase: egtB (MSHO_10430).
4. gamma-L-Glutamyl-S-(hercyn-2-yl)-L-cysteine S-oxide => S-(Hercyn-2-yl)-L-cysteine S-oxide. gamma-L-Glutamyl-S-(hercyn-2-yl)-L-cysteine S-oxide + H2O <=> S-(Hercyn-2-yl)-L-cysteine S-oxide + L-Glutamate (R11021, EC 3.5.1.118). Catalysed by gamma-glutamyl hercynylcysteine S-oxide hydrolase: egtC (MSHO_10440).
5. S-(Hercyn-2-yl)-L-cysteine S-oxide => Ergothioneine. S-(Hercyn-2-yl)-L-cysteine S-oxide + Reduced acceptor <=> Ergothioneine + Pyruvate + Ammonia + Acceptor (R11023, EC 4.4.1.36). Catalysed by hercynylcysteine S-oxide lyase: egtE (MSHO_10460).

Cysteine biosynthesis, serine => cysteine (module M00021, complete in this genome):
1. L-Serine <=> O-Acetyl-L-serine. L-Serine + Acetyl-CoA <=> O-Acetyl-L-serine + CoA (R00586, EC 2.3.1.30). Catalysed by serine O-acetyltransferase: MSHO_02800, cysE (MSHO_33030).
2. O-Acetyl-L-serine + Hydrogen sulfide <=> L-Cysteine. O-Acetyl-L-serine + Hydrogen sulfide <=> L-Cysteine + Acetate (R00897, EC 2.5.1.47). Catalysed by cysteine synthase: MSHO_10850, cysK1 (MSHO_33040).

Heme biosynthesis, plants and bacteria, glutamate => heme (module M00121, partly present):
1. L-Glutamate <=> L-Glutamyl-tRNA(Glu). tRNA(Glu) + L-Glutamate + ATP <=> L-Glutamyl-tRNA(Glu) + Diphosphate + AMP (R05578, EC 6.1.1.17). Catalysed by glutamyl-tRNA synthetase: gltX (MSHO_55260).
2. L-Glutamyl-tRNA(Glu) <=> (S)-4-Amino-5-oxopentanoate. Reaction R04109 (hemA), as in step 1 of module M00846.
3. (S)-4-Amino-5-oxopentanoate <=> 5-Aminolevulinate. Reaction R02272 (hemL), as in step 2 of module M00846.
4. 5-Aminolevulinate <=> Porphobilinogen. Reaction R00036 (hemB), as in step 3 of module M00846.
5. Porphobilinogen <=> Hydroxymethylbilane. Reaction R00084 (hemC), as in step 4 of module M00846.
6. Hydroxymethylbilane <=> Uroporphyrinogen III. Reaction R03165 (MSHO_19230, hemD), as in step 5 of module M00846.
7. Uroporphyrinogen III <=> Coproporphyrinogen III. Uroporphyrinogen III <=> Coproporphyrinogen III + 4 CO2 (R03197, EC 4.1.1.37). Catalysed by uroporphyrinogen decarboxylase: hemE (MSHO_51450).
8. Coproporphyrinogen III <=> Protoporphyrinogen IX. Reaction R03220 or R06895. No gene is listed for this step.
9. Protoporphyrinogen IX <=> Protoporphyrin. Protoporphyrinogen IX + 3 Oxygen <=> Protoporphyrin + 3 Hydrogen peroxide (R03222, EC 1.3.3.4). Catalysed by protoporphyrinogen/coproporphyrinogen III oxidase: hemY (MSHO_51440).
10. Protoporphyrin <=> Heme. Protoporphyrin + Fe2+ <=> Heme + 2 H+ (R00310, EC 4.98.1.1). Catalysed by protoporphyrin/coproporphyrin ferrochelatase: hemH (MSHO_35350).

Riboflavin biosynthesis, plants and bacteria, GTP => riboflavin/FMN/FAD (module M00125, partly present):
1. GTP <=> 2,5-Diamino-6-(5-phospho-D-ribosylamino)pyrimidin-4(3H)-one. GTP + 4 H2O <=> Formate + 2,5-Diamino-6-(5-phospho-D-ribosylamino)pyrimidin-4(3H)-one + 2 Orthophosphate (R00425, EC 3.5.4.25). Catalysed by GTP cyclohydrolase II: MSHO_42870; 3,4-dihydroxy 2-butanone 4-phosphate synthase / GTP cyclohydrolase II: ribBA (MSHO_34640).
2. 2,5-Diamino-6-(5-phospho-D-ribosylamino)pyrimidin-4(3H)-one <=> 5-Amino-6-(5'-phosphoribosylamino)uracil. 2,5-Diamino-6-(5-phospho-D-ribosylamino)pyrimidin-4(3H)-one + H2O <=> 5-Amino-6-(5'-phosphoribosylamino)uracil + Ammonia (R03459, EC 3.5.4.26). Catalysed by diaminohydroxyphosphoribosylaminopyrimidine deaminase / 5-amino-6-(5-phosphoribosylamino)uracil reductase: ribG (MSHO_34600).
3. 5-Amino-6-(5'-phosphoribosylamino)uracil <=> 5-Amino-6-(5'-phospho-D-ribitylamino)uracil. 5-Amino-6-(5'-phospho-D-ribitylamino)uracil + NADP+ <=> 5-Amino-6-(5'-phosphoribosylamino)uracil + NADPH + H+ (R03458, EC 1.1.1.193). Catalysed by diaminohydroxyphosphoribosylaminopyrimidine deaminase / 5-amino-6-(5-phosphoribosylamino)uracil reductase: ribG.
4. 5-Amino-6-(5'-phospho-D-ribitylamino)uracil <=> 5-Amino-6-(1-D-ribitylamino)uracil. Reaction R07280. No gene is listed for this step.
5. New starting compound: D-Ribulose 5-phosphate <=> L-3,4-Dihydroxybutan-2-one 4-phosphate. D-Ribulose 5-phosphate <=> L-3,4-Dihydroxybutan-2-one 4-phosphate + Formate (R07281, EC 4.1.99.12). Catalysed by 3,4-dihydroxy 2-butanone 4-phosphate synthase: MSHO_42840; 3,4-dihydroxy 2-butanone 4-phosphate synthase / GTP cyclohydrolase II: ribBA.
6. 5-Amino-6-(1-D-ribitylamino)uracil + L-3,4-Dihydroxybutan-2-one 4-phosphate <=> 6,7-Dimethyl-8-(D-ribityl)lumazine. 5-Amino-6-(1-D-ribitylamino)uracil + L-3,4-Dihydroxybutan-2-one 4-phosphate <=> 6,7-Dimethyl-8-(D-ribityl)lumazine + 2 H2O + Orthophosphate (R04457, EC 2.5.1.78). Catalysed by 6,7-dimethyl-8-ribityllumazine synthase: ribH (MSHO_34650).
7. 6,7-Dimethyl-8-(D-ribityl)lumazine <=> Riboflavin. 2 6,7-Dimethyl-8-(D-ribityl)lumazine <=> Riboflavin + 5-Amino-6-(1-D-ribitylamino)uracil (R00066, EC 2.5.1.9). Catalysed by riboflavin synthase: ribE (MSHO_34630).
8. Riboflavin <=> FMN. ATP + Riboflavin <=> ADP + FMN (R00549, EC 2.7.1.26). Catalysed by riboflavin kinase / FMN adenylyltransferase: ribF (MSHO_52740).
9. FMN <=> FAD. ATP + FMN <=> Diphosphate + FAD (R00161, EC 2.7.7.2). Catalysed by riboflavin kinase / FMN adenylyltransferase: ribF.

Menaquinone biosynthesis, chorismate (+ polyprenyl-PP) => menaquinol (module M00116, partly present):
1. Chorismate <=> Isochorismate (R01717, EC 5.4.4.2). Catalysed by isochorismate synthase: entC (MSHO_59630).
2. Isochorismate <=> 2-Succinyl-5-enolpyruvyl-6-hydroxy-3-cyclohexene-1-carboxylate. Isochorismate + 2-Oxoglutarate <=> 2-Succinyl-5-enolpyruvyl-6-hydroxy-3-cyclohexene-1-carboxylate + CO2 (R08165, EC 2.2.1.9). Catalysed by 2-succinyl-5-enolpyruvyl-6-hydroxy-3-cyclohexene-1-carboxylate synthase: menD (MSHO_26610).
3. 2-Succinyl-5-enolpyruvyl-6-hydroxy-3-cyclohexene-1-carboxylate <=> (1R,6R)-6-Hydroxy-2-succinylcyclohexa-2,4-diene-1-carboxylate. Reaction R08166. No gene is listed for this step.
4. (1R,6R)-6-Hydroxy-2-succinylcyclohexa-2,4-diene-1-carboxylate <=> 2-Succinylbenzoate. 2-Succinylbenzoate + H2O <=> (1R,6R)-6-Hydroxy-2-succinylcyclohexa-2,4-diene-1-carboxylate (R04031, EC 4.2.1.113). Catalysed by o-succinylbenzoate synthase: menC (MSHO_26590).
5. 2-Succinylbenzoate <=> 2-Succinylbenzoyl-CoA. ATP + 2-Succinylbenzoate + CoA <=> AMP + Diphosphate + 2-Succinylbenzoyl-CoA (R04030, EC 6.2.1.26). Catalysed by o-succinylbenzoate---CoA ligase: menE (MSHO_26480).
6. 2-Succinylbenzoyl-CoA <=> 1,4-Dihydroxy-2-naphthoyl-CoA. 2-Succinylbenzoyl-CoA <=> 1,4-Dihydroxy-2-naphthoyl-CoA + H2O (R07263, EC 4.1.3.36). Catalysed by naphthoate synthase: menB (MSHO_26550).
7. 1,4-Dihydroxy-2-naphthoyl-CoA <=> 1,4-Dihydroxy-2-naphthoate. 1,4-Dihydroxy-2-naphthoyl-CoA + H2O <=> 1,4-Dihydroxy-2-naphthoate + CoA (R07262, EC 3.1.2.28). Catalysed by 1,4-dihydroxy-2-naphthoyl-CoA hydrolase: MSHO_40640.
8. 1,4-Dihydroxy-2-naphthoate + all-trans-Polyprenyl diphosphate <=> Demethylmenaquinol. all-trans-Polyprenyl diphosphate + 1,4-Dihydroxy-2-naphthoate <=> Demethylmenaquinol + Diphosphate + CO2 (R10757, EC 2.5.1.74). Catalysed by 1,4-dihydroxy-2-naphthoate polyprenyltransferase: menA (MSHO_26390).
9. Demethylmenaquinol <=> Menaquinol. Demethylmenaquinol + S-Adenosyl-L-methionine <=> Menaquinol + S-Adenosyl-L-homocysteine (R09736, EC 2.1.1.163). Catalysed by demethylmenaquinone methyltransferase / 2-methoxy-6-polyprenyl-1,4-benzoquinol methylase: menG (MSHO_26670).

Lysine biosynthesis, DAP aminotransferase pathway, aspartate => lysine (module M00527, partly present):
1. L-Aspartate <=> 4-Phospho-L-aspartate. Reaction R00480 (ask), as in step 1 of module M00018.
2. 4-Phospho-L-aspartate <=> L-Aspartate 4-semialdehyde. Reaction R02291 (asd), as in step 2 of module M00018.
3. L-Aspartate 4-semialdehyde <=> (2S,4S)-4-Hydroxy-2,3,4,5-tetrahydrodipicolinate. L-Aspartate 4-semialdehyde + Pyruvate <=> (2S,4S)-4-Hydroxy-2,3,4,5-tetrahydrodipicolinate + H2O (R10147, EC 4.3.3.7). Catalysed by 4-hydroxy-tetrahydrodipicolinate synthase: MSHO_33900, MSHO_33910, dapA (MSHO_52320).
4. (2S,4S)-4-Hydroxy-2,3,4,5-tetrahydrodipicolinate <=> 2,3,4,5-Tetrahydrodipicolinate. 2,3,4,5-Tetrahydrodipicolinate + NAD+ + H2O <=> (2S,4S)-4-Hydroxy-2,3,4,5-tetrahydrodipicolinate + NADH + H+ (R04198, EC 1.17.1.8). Catalysed by 4-hydroxy-tetrahydrodipicolinate reductase: dapB_3 (MSHO_52560), dapB_4 (MSHO_52590). Alternatively: 2,3,4,5-Tetrahydrodipicolinate + NADP+ + H2O <=> (2S,4S)-4-Hydroxy-2,3,4,5-tetrahydrodipicolinate + NADPH + H+ (R04199, EC 1.17.1.8). Catalysed by 4-hydroxy-tetrahydrodipicolinate reductase: dapB_3, dapB_4.
5. 2,3,4,5-Tetrahydrodipicolinate <=> LL-2,6-Diaminoheptanedioate. Reaction R07613. No gene is listed for this step.
6. LL-2,6-Diaminoheptanedioate <=> meso-2,6-Diaminoheptanedioate (R02735, EC 5.1.1.7). Catalysed by diaminopimelate epimerase: dapF (MSHO_52000).
7. meso-2,6-Diaminoheptanedioate <=> L-Lysine. meso-2,6-Diaminoheptanedioate <=> L-Lysine + CO2 (R00451, EC 4.1.1.20). Catalysed by diaminopimelate decarboxylase: lysA (MSHO_00950).

Shikimate pathway, phosphoenolpyruvate + erythrose-4P => chorismate (module M00022, partly present):
1. Phosphoenolpyruvate + D-Erythrose 4-phosphate <=> 2-Dehydro-3-deoxy-D-arabino-heptonate 7-phosphate. Phosphoenolpyruvate + D-Erythrose 4-phosphate + H2O <=> 2-Dehydro-3-deoxy-D-arabino-heptonate 7-phosphate + Orthophosphate (R01826, EC 2.5.1.54). Catalysed by 3-deoxy-7-phosphoheptulonate synthase: aroG_1 (MSHO_46330), aroG_2 (MSHO_53610).
2. 2-Dehydro-3-deoxy-D-arabino-heptonate 7-phosphate <=> 3-Dehydroquinate. 2-Dehydro-3-deoxy-D-arabino-heptonate 7-phosphate <=> 3-Dehydroquinate + Orthophosphate (R03083, EC 4.2.3.4). Catalysed by 3-dehydroquinate synthase: aroB (MSHO_34140).
3. 3-Dehydroquinate <=> 3-Dehydroshikimate. 3-Dehydroquinate <=> 3-Dehydroshikimate + H2O (R03084, EC 4.2.1.10). Catalysed by 3-dehydroquinate dehydratase II: aroQ (MSHO_34150).
4. 3-Dehydroshikimate <=> Shikimate. Reaction R02413. No gene is listed for this step.
5. Shikimate <=> Shikimate 3-phosphate. ATP + Shikimate <=> ADP + Shikimate 3-phosphate (R02412, EC 2.7.1.71). Catalysed by shikimate kinase: aroK_1 (MSHO_34130).
6. Shikimate 3-phosphate <=> 5-O-(1-Carboxyvinyl)-3-phosphoshikimate. Phosphoenolpyruvate + Shikimate 3-phosphate <=> Orthophosphate + 5-O-(1-Carboxyvinyl)-3-phosphoshikimate (R03460, EC 2.5.1.19). Catalysed by 3-phosphoshikimate 1-carboxyvinyltransferase: aroA (MSHO_59880).
7. 5-O-(1-Carboxyvinyl)-3-phosphoshikimate <=> Chorismate. 5-O-(1-Carboxyvinyl)-3-phosphoshikimate <=> Chorismate + Orthophosphate (R01714, EC 4.2.3.5). Catalysed by chorismate synthase: aroC (MSHO_34120).
